GCA_003315195.1 (dienerlab/2026_strain_course): L-homocysteine biosynthesis
Organism: an organism or community that the file does not name
3 reactions and 3 genes.

1. O-acetyl-L-homoserine:methanethiol 3-amino-3-carboxypropyltransferase (rxn00453_c0), EC 2.5.1.49
   MTTL + O-Acetyl-L-homoserine -> H+ + L-Methionine + Acetate  (cytosol)
   Genes: QNRV01000008_1_48
   KEGG R00651; MetaNetX MNXR95634

2. O-acetyl-L-homoserine:hydrogen sulfide S-(3-amino-3-carboxypropyl)transferase (rxn00952_c0), EC 2.5.1.49
   O-Acetyl-L-homoserine + H2S -> Homocysteine + Acetate  (cytosol)
   Genes: QNRV01000008_1_48
   KEGG R01287; MetaNetX MNXR95631

3. O3-acetyl-L-serine:thiosulfate 2-amino-2-carboxyethyltransferase (reducing, L-cysteine-forming) (rxn05733_c0), EC 2.5.1.47
   O-Acetyl-L-serine + H2S2O3 + trdrd -> H+ + Acetate + L-Cysteine + trdox + Sulfite  (cytosol)
   Genes: QNRV01000001_1_155 or QNRV01000002_1_1 or QNRV01000008_1_48
   KEGG R04859; MetaNetX MNXR95636

Genes: QNRV01000008_1_48, QNRV01000001_1_155, QNRV01000002_1_1